Valine, leucine and isoleucine degradation in an organism or community that the file does not name
Subsystem of bin60.mdl (vicru93/Community-scale-metabolic-modelling-in-AD), a genome-scale metabolic model of an organism or community that the file does not name. It holds 9 reactions and 18 genes.
The model file names no subsystems; reactions are grouped by the subsystem or pathway that their identifiers have in BiGG, VMH, KEGG or MetaCyc, so a group may be only a fragment of its pathway.

reaction | equation | compartment | EC | gene rule | PMID
Propanoyl-CoA:carbon-dioxide ligase (ADP-forming) | ATP + Propionyl-CoA + H2CO3 → ADP + Phosphate + H+ + D-methylmalonyl-CoA | cytosol | 6.4.1.3 | bin60.fa_assembly.RAST.CDS.784 | -
(2S,3S)-3-hydroxy-2-methylbutanoyl-CoA:NAD+ oxidoreductase | NAD + 2-methyl-3-hydroxy-butyryl-CoA ⇌ NADH + H+ + 2-Methylacetoacetyl-CoA | cytosol | 1.1.1.178, 1.1.1.35 | bin60.fa_assembly.RAST.CDS.1319 and bin60.fa_assembly.RAST.CDS.1319_mRNA | -
acetyl-CoA:propanoyl-CoA 2-C-acetyltransferase | Acetyl-CoA + Propionyl-CoA ⇌ CoA + 2-Methylacetoacetyl-CoA | cytosol | 2.3.1.16, 2.3.1.9 | bin60.fa_assembly.RAST.CDS.444 | -
L-Isoleucine:2-oxoglutarate aminotransferase | 2-Oxoglutarate + L-Isoleucine ⇌ L-Glutamate + 3MOP | cytosol | 2.6.1.42 | bin60.fa_assembly.RAST.CDS.837 and bin60.fa_assembly.RAST.CDS.837_mRNA | -
L-Valine:2-oxoglutarate aminotransferase | 2-Oxoglutarate + L-Valine ⇌ L-Glutamate + 3-Methyl-2-oxobutanoate | cytosol | 2.6.1.6, 2.6.1.42 | bin60.fa_assembly.RAST.CDS.837 and bin60.fa_assembly.RAST.CDS.837_mRNA | -
L-Leucine:2-oxoglutarate aminotransferase | 2-Oxoglutarate + L-Leucine ⇌ L-Glutamate + 4MOP | cytosol | 2.6.1.6, 2.6.1.67, 2.6.1.42 | bin60.fa_assembly.RAST.CDS.837 and bin60.fa_assembly.RAST.CDS.837_mRNA | -
(S)-3-methyl-2-oxopentanoate:ferredoxin oxidoreductase (decarboxylating; CoA-2-methylbutanoylating) | CoA + 3MOP + 2 Oxidizedferredoxin → CO2 + H+ + 2-Methylbutyryl-CoA + 2 Reducedferredoxin | cytosol | 1.2.7.7 | bin60.fa_assembly.RAST.CDS.4 and bin60.fa_assembly.RAST.CDS.4_mRNA | -
(S)-3-Hydroxyisobutyryl-CoA hydro-lyase | H2O + Methacrylyl-CoA ⇌ (S)-3-Hydroxyisobutyryl-CoA | cytosol | 4.2.1.17 | bin60.fa_assembly.RAST.CDS.1432_mRNA and bin60.fa_assembly.RAST.CDS.1316_mRNA and bin60.fa_assembly.RAST.CDS.1432 and bin60.fa_assembly.RAST.CDS.362_mRNA and bin60.fa_assembly.RAST.CDS.462 and bin60.fa_assembly.RAST.CDS.715 and bin60.fa_assembly.RAST.CDS.462_mRNA and bin60.fa_assembly.RAST.CDS.1316 and bin60.fa_assembly.RAST.CDS.715_mRNA and bin60.fa_assembly.RAST.CDS.362 | -
(2S,3S)-3-Hydroxy-2-methylbutanoyl-CoA hydro-liase | 2-methyl-3-hydroxy-butyryl-CoA ⇌ H2O + Tiglyl-CoA | cytosol | 4.2.1.17 | bin60.fa_assembly.RAST.CDS.1432_mRNA and bin60.fa_assembly.RAST.CDS.1316_mRNA and bin60.fa_assembly.RAST.CDS.1432 and bin60.fa_assembly.RAST.CDS.362_mRNA and bin60.fa_assembly.RAST.CDS.462 and bin60.fa_assembly.RAST.CDS.715 and bin60.fa_assembly.RAST.CDS.462_mRNA and bin60.fa_assembly.RAST.CDS.1316 and bin60.fa_assembly.RAST.CDS.715_mRNA and bin60.fa_assembly.RAST.CDS.362 | -

Genes: bin60.fa_assembly.RAST.CDS.784, bin60.fa_assembly.RAST.CDS.1319, bin60.fa_assembly.RAST.CDS.1319_mRNA, bin60.fa_assembly.RAST.CDS.837, bin60.fa_assembly.RAST.CDS.837_mRNA, bin60.fa_assembly.RAST.CDS.1432_mRNA, bin60.fa_assembly.RAST.CDS.1316_mRNA, bin60.fa_assembly.RAST.CDS.1432, bin60.fa_assembly.RAST.CDS.362_mRNA, bin60.fa_assembly.RAST.CDS.462, bin60.fa_assembly.RAST.CDS.715, bin60.fa_assembly.RAST.CDS.462_mRNA, bin60.fa_assembly.RAST.CDS.1316, bin60.fa_assembly.RAST.CDS.715_mRNA, bin60.fa_assembly.RAST.CDS.362, bin60.fa_assembly.RAST.CDS.444, bin60.fa_assembly.RAST.CDS.4, bin60.fa_assembly.RAST.CDS.4_mRNA